Reactions with no subsystem in Streptococcus mutans 66 2A
Subsystem of AGORA2 Streptococcus mutans 66 2A, a genome-scale metabolic model of Streptococcus mutans 66 2A, version 2.01. It holds 8 reactions and 12 genes.

reaction | equation | compartment | EC | gene rule | PMID
ATP synthase (four protons for one ATP) | ADP [cytosol] + 4 H+ [extracellular space] + phosphate [cytosol] -> ATP [cytosol] + H2O [cytosol] + 3 H+ [cytosol] | several | 3.6.3.14 | SMU94_RS07625 and SMU94_RS07620 and unknown gene and (SMU94_RS07635 or I6L88_RS02085) and SMU94_RS07615 and unknown genes and SMU94_RS07630 | -
cytochrome oxidase bd (ubiquinol-8: 2 protons) | 2 H+ [cytosol] + 0.5 O2 [cytosol] + Ubiquinol-8 [cytosol] -> H2O [cytosol] + 2 H+ [extracellular space] + Ubiquinone-8 [cytosol] | several | 1.10.3.14 | unknown genes and SMU94_RS06435 and unknown gene and SMU94_RS06440 and unknown gene | -
Fe2 NAD oxidoreductase | 2 Fe2+ + H+ + NAD+ <-> 2 Fe3+ + NADH | cytosol | - | SMU94_RS02545 | -
bio1 | 0.0079397 10-Formyltetrahydrofolate + 0.0079397 2-Demethylmenaquinone 8 + 0.0079397 5-Methyltetrahydrofolate + 0.0079397 acyl carrier protein + 0.0018061 Peptidoglycan polymer (n subunits) + 0.0079397 Adenosylcobalamin + 0.0018061 Anteisoheptadecanoyllipoteichoic acid (n=24), linked, unsubstituted + 0.0018061 Anteisoheptadecanoyllipoteichoic acid (n=24), linked, N-acetyl-D-glucosamine + 0.0018061 Anteisoheptadecanoyllipoteichoic acid (n=24), linked, D-alanine substituted + 0.0018061 Anteisoheptadecanoyllipoteichoic acid (n=24), linked, glucose substituted + 0.26756 L-alanine + 0.0079397 S-Adenosyl-L-methionine + 0.1934 L-arginine + 0.14833 L-asparagine + 0.14833 L-aspartate + 41.2914 ATP + 0.0079397 calcium(2+) + 0.0079397 Chloride + 0.0085871 cardiolipin (tetraoctadecanoyl, n-C18:0) + 0.0085871 cardiolipin (14-methyl-hexadecanoyl, anteiso-C17) + 0.0085871 cardiolipin (15-methyl-hexadecanoyl, iso-C17) + 0.0079397 CoA + 0.0079397 Co2+ + 0.026124 CTP + 0.0079397 Cu2+ + 0.056954 L-cysteine + 0.016959 dATP + 0.0099176 dCTP + 0.0099176 dGTP + DNA replication + 0.016959 dTTP + 0.0079397 FAD + 0.0079397 Fe2+ + 0.0079397 Fe3+ + 0.261 L-glutamine + 0.261 L-glutamate + 0.40933 Glycine + 0.0018061 glycerol teichoic acid (n=45), linked, unsubstituted + 0.0018061 glycerol teichoic acid (n=45), linked, D-ala substituted + 0.0018061 glycerol teichoic acid (n=45), linked, glucose substituted + 0.0079397 Reduced glutathione + 0.042403 GTP + 41.257 H+ + 0.081948 L-histidine + 0.0018061 Isoheptadecanoyllipoteichoic acid (n=24), linked, unsubstituted + 0.0018061 Isoheptadecanoyllipoteichoic acid (n=24), linked, N-acetyl-D-glucosamine + 0.0018061 Isoheptadecanoyllipoteichoic acid (n=24), linked, D-alanine substituted + 0.0018061 Isoheptadecanoyllipoteichoic acid (n=24), linked, glucose substituted + 0.27043 L-isoleucine + 0.0079397 potassium + 0.34746 L-leucine + 0.3237 L-lysine + 0.1135 L-methionine + 0.0079397 magnesium + 0.0079397 Mn2+ + 0.0079397 Menaquinone 8 + 0.0079397 NAD+ + 0.0079397 NADP+ + 0.0085871 phosphatidylethanolamine (dioctadecanoyl, n-C18:0) + 0.0085871 Phosphatidylethanolamine (14-methyl-hexadecanoyl, anteiso-C17) + 0.0085871 Phosphatidylethanolamine (15-methyl-hexadecanoyl, iso-C17) + 0.0085871 Phosphatidylglycerol (dioctadecanoyl, n-C18:0) + 0.0085871 Phosphatidylglycerol (14-methyl-hexadecanoyl, anteiso-C17) + 0.0085871 Phosphatidylglycerol (15-methyl-hexadecanoyl, iso-C17) + 0.17619 L-phenylalanine + 0.0079397 Protoheme + 0.16103 L-proline + Protein biosynthesis + 0.0079397 Putrescine + 0.0079397 Pyridoxal 5-phosphate + 0.0079397 Ubiquinone-8 + 0.0079397 Riboflavin + RNA transcription + 0.21675 L-serine + 0.0079397 Siroheme + 0.0079397 sulfate + 0.0079397 Spermidine + 0.0018061 Stearoyllipoteichoic acid (n=24), linked, unsubstituted + 0.0018061 Stearoyllipoteichoic acid (n=24), linked, N-acetyl-D-glucosamine + 0.0018061 Stearoyllipoteichoic acid (n=24), linked, D-alanine substituted + 0.0018061 Stearoyllipoteichoic acid (n=24), linked, glucose substituted + 0.0018061 minor teichoic acid (acetylgalactosamine glucose phosphate, n=30) + 0.0079397 5,6,7,8-Tetrahydrofolate + 0.0079397 Thiamine diphosphate + 0.18684 L-threonine + 0.054496 L-tryptophan + 0.11104 L-tyrosine + 0.0018061 Undecaprenyl diphosphate + 0.028225 UTP + 0.30772 L-valine + 0.0079397 Zinc -> 0.0072242 Peptidoglycan polymer (n-1 subunits) + 41.257 ADP + 0.0079397 apoprotein + Produced biomass + 0.0079397 Cobinamide + 0.0079397 5,6-Dimethylbenzimidazole + 45.354 H2O + 41.2491 phosphate + 0.1849 Diphosphate | cytosol | - | - | -
flavin reductase (NAD) | H+ + NADH + Riboflavin -> NAD+ + Reduced riboflavin | cytosol | 1.5.1.36, 1.5.1.41 | SMU94_RS00870 | -
NADH dehydrogenase (menaquinone-8 & 0 protons) | H+ + Menaquinone 8 + NADH -> Menaquinol 8 + NAD+ | cytosol | 1.6.5.3 | I6L88_RS06350 or WP_032531451.1 | -
NADH dehydrogenase (ubiquinone-8 ) | H+ + NADH + Ubiquinone-8 -> NAD+ + Ubiquinol-8 | cytosol | 1.6.5.3 | WP_032531451.1 or I6L88_RS06350 | -
NADH dehydrogenase (demethylmenaquinone-8 & 0 protons) | 2-Demethylmenaquinone 8 + H+ + NADH -> 2-Demethylmenaquinol 8 + NAD+ | cytosol | 1.6.5.3 | WP_032531451.1 or I6L88_RS06350 | -